A KEGG organism pathway
Organism: Bradyrhizobium vignae (Prokaryotes > Bacteria > Alphaproteobacteria > Bradyrhizobium) (part 5 of 10)
Genes are placed on KEGG's reference pathway by orthology. The organism may not use every step.

[Reaction sequence 66 (genes listed for only part of it)]
Step 3: 2-C-Methyl-D-erythritol 4-phosphate <=> 4-(Cytidine 5'-diphospho)-2-C-methyl-D-erythritol. 2-C-Methyl-D-erythritol 4-phosphate + CTP <=> 4-(Cytidine 5'-diphospho)-2-C-methyl-D-erythritol + Diphosphate (R05633, EC 2.7.7.60). Catalysed by 2-C-methyl-D-erythritol 4-phosphate cytidylyltransferase / 2-C-methyl-D-erythritol 2,4-cyclodiphosphate synthase: ispDF (BRAD3257_4530).
Step 4: 4-(Cytidine 5'-diphospho)-2-C-methyl-D-erythritol <=> 2-Phospho-4-(cytidine 5'-diphospho)-2-C-methyl-D-erythritol. 4-(Cytidine 5'-diphospho)-2-C-methyl-D-erythritol + ATP <=> 2-Phospho-4-(cytidine 5'-diphospho)-2-C-methyl-D-erythritol + ADP (R05634, EC 2.7.1.148). Catalysed by 4-diphosphocytidyl-2-C-methyl-D-erythritol kinase: ispE (BRAD3257_6524).
Step 5: 2-Phospho-4-(cytidine 5'-diphospho)-2-C-methyl-D-erythritol <=> 2-C-Methyl-D-erythritol 2,4-cyclodiphosphate. 2-Phospho-4-(cytidine 5'-diphospho)-2-C-methyl-D-erythritol <=> 2-C-Methyl-D-erythritol 2,4-cyclodiphosphate + CMP (R05637, EC 4.6.1.12). Catalysed by 2-C-methyl-D-erythritol 4-phosphate cytidylyltransferase / 2-C-methyl-D-erythritol 2,4-cyclodiphosphate synthase: ispDF.
Step 6: 2-C-Methyl-D-erythritol 2,4-cyclodiphosphate <=> 1-Hydroxy-2-methyl-2-butenyl 4-diphosphate. 2-C-Methyl-D-erythritol 2,4-cyclodiphosphate + 2 Reduced ferredoxin <=> 1-Hydroxy-2-methyl-2-butenyl 4-diphosphate + H2O + 2 Oxidized ferredoxin (R08689, EC 1.17.7.1). Catalysed by (E)-4-hydroxy-3-methylbut-2-enyl-diphosphate synthase: ispG (BRAD3257_8797). Alternatively: 1-Hydroxy-2-methyl-2-butenyl 4-diphosphate + H2O + Oxidized flavodoxin <=> 2-C-Methyl-D-erythritol 2,4-cyclodiphosphate + Reduced flavodoxin (R10859, EC 1.17.7.3). Catalysed by (E)-4-hydroxy-3-methylbut-2-enyl-diphosphate synthase: ispG.
Step 7: 1-Hydroxy-2-methyl-2-butenyl 4-diphosphate <=> Isopentenyl diphosphate. 1-Hydroxy-2-methyl-2-butenyl 4-diphosphate + 2 Reduced ferredoxin + 2 H+ <=> Isopentenyl diphosphate + 2 Oxidized ferredoxin + H2O (R05884, EC 1.17.7.4). Catalysed by 4-hydroxy-3-methylbut-2-en-1-yl diphosphate reductase: ispH (BRAD3257_5700), ispH (BRAD3257_8388).
Step 8: Isopentenyl diphosphate <=> Dimethylallyl diphosphate. Reaction R01123. No gene is listed for this step.

[Reaction sequence 67 (genes listed for only part of it)]
Step 1: Malonyl-[acyl-carrier protein] <=> Malonyl-[acp] methyl ester. Reaction R09543. No gene is listed for this step.
Step 2: Malonyl-[acp] methyl ester <=> 3-Ketoglutaryl-[acp] methyl ester. Malonyl-[acp] methyl ester + Malonyl-[acyl-carrier protein] <=> 3-Ketoglutaryl-[acp] methyl ester + CO2 + Acyl-carrier protein (R10115, EC 2.3.1.179, 2.3.1.41). Catalysed by 3-oxoacyl-[acyl-carrier-protein] synthase I: fabB; 3-oxoacyl-[acyl-carrier-protein] synthase II: fabF, BRAD3257_5226.
Step 3: 3-Ketoglutaryl-[acp] methyl ester <=> 3-Hydroxyglutaryl-[acp] methyl ester. 3-Ketoglutaryl-[acp] methyl ester + NADPH + H+ <=> 3-Hydroxyglutaryl-[acp] methyl ester + NADP+ (R10116, EC 1.1.1.100). Catalysed by 3-oxoacyl-[acyl-carrier protein] reductase: BRAD3257_0637, BRAD3257_0976, fabG, BRAD3257_7553, BRAD3257_8139, BRAD3257_8140, BRAD3257_8299.
Step 4: 3-Hydroxyglutaryl-[acp] methyl ester <=> Enoylglutaryl-[acp] methyl ester. 3-Hydroxyglutaryl-[acp] methyl ester <=> Enoylglutaryl-[acp] methyl ester + H2O (R10117, EC 4.2.1.59). Catalysed by 3-hydroxyacyl-[acyl-carrier-protein] dehydratase: fabZ, BRAD3257_5224.
Step 5: Enoylglutaryl-[acp] methyl ester <=> Glutaryl-[acp] methyl ester. Enoylglutaryl-[acp] methyl ester + NADPH + H+ <=> Glutaryl-[acp] methyl ester + NADP+ (R10118, EC 1.3.1.10). Catalysed by enoyl-[acyl-carrier protein] reductase I: fabI.
Step 6: Glutaryl-[acp] methyl ester <=> 3-Ketopimeloyl-[acp] methyl ester. Glutaryl-[acp] methyl ester + Malonyl-[acyl-carrier protein] <=> 3-Ketopimeloyl-[acp] methyl ester + CO2 + Acyl-carrier protein (R10119, EC 2.3.1.179, 2.3.1.41). Catalysed by 3-oxoacyl-[acyl-carrier-protein] synthase I: fabB; 3-oxoacyl-[acyl-carrier-protein] synthase II: fabF, BRAD3257_5226.
Step 7: 3-Ketopimeloyl-[acp] methyl ester <=> 3-Hydroxypimeloyl-[acp] methyl ester. 3-Ketopimeloyl-[acp] methyl ester + NADPH + H+ <=> 3-Hydroxypimeloyl-[acp] methyl ester + NADP+ (R10120, EC 1.1.1.100). Catalysed by 3-oxoacyl-[acyl-carrier protein] reductase: BRAD3257_0637, BRAD3257_0976, fabG, BRAD3257_7553, BRAD3257_8139, BRAD3257_8140, BRAD3257_8299.
Step 8: 3-Hydroxypimeloyl-[acp] methyl ester <=> Enoylpimeloyl-[acp] methyl ester. 3-Hydroxypimeloyl-[acp] methyl ester <=> Enoylpimeloyl-[acp] methyl ester + H2O (R10121, EC 4.2.1.59). Catalysed by 3-hydroxyacyl-[acyl-carrier-protein] dehydratase: fabZ, BRAD3257_5224.
Step 9: Enoylpimeloyl-[acp] methyl ester <=> Pimeloyl-[acyl-carrier protein] methyl ester. Enoylpimeloyl-[acp] methyl ester + NADPH + H+ <=> Pimeloyl-[acyl-carrier protein] methyl ester + NADP+ (R10122, EC 1.3.1.10). Catalysed by enoyl-[acyl-carrier protein] reductase I: fabI.
Step 10: Pimeloyl-[acyl-carrier protein] methyl ester <=> Pimeloyl-[acyl-carrier protein]. Reaction R09725. No gene is listed for this step.

[Reaction sequence 68 (genes listed for only part of it)]
Step 1: Glycine <=> L-Serine. Reaction R00945 (glyA), as in step 6 of reaction sequence 60.
Step 2: L-Serine <=> Hydroxypyruvate. Reaction R00588 (sgaA), as in step 7 of reaction sequence 60.
Step 3: Hydroxypyruvate <=> D-Glycerate. Reaction R01388 (gyaR, ghrA, BRAD3257_2544, BRAD3257_8056), as in step 8 of reaction sequence 60.
Step 4: D-Glycerate <=> 2-Phospho-D-glycerate. D-Glycerate + ATP <=> 2-Phospho-D-glycerate + ADP (R08572, EC 2.7.1.165). Catalysed by glycerate 2-kinase: ttuD (BRAD3257_8251).
Step 5: 2-Phospho-D-glycerate <=> Phosphoenolpyruvate. Reaction R00658 (eno), as in step 9 of reaction sequence 11.
Step 6: Phosphoenolpyruvate <=> Oxaloacetate. Orthophosphate + Oxaloacetate <=> H2O + Phosphoenolpyruvate + CO2 (R00345, EC 4.1.1.31). Catalysed by phosphoenolpyruvate carboxylase: ppc (BRAD3257_5745).
Step 7: Oxaloacetate <=> (S)-Malate. Reaction R00342 (mdh), as in step 10 of reaction sequence 4.
Step 8: (S)-Malate <=> L-Malyl-CoA. Reaction R01256. No gene is listed for this step.
Step 9: L-Malyl-CoA <=> Glyoxylate. Reaction R00473. No gene is listed for this step.
Step 10: Glyoxylate <=> Glycine. Reaction R00588 (sgaA), as in step 7 of reaction sequence 60.

[Reaction sequence 69 (genes listed for only part of it)]
Step 1: L-Tryptophan <=> L-Formylkynurenine. L-Tryptophan + Oxygen <=> L-Formylkynurenine (R00678, EC 1.13.11.11). Catalysed by tryptophan 2,3-dioxygenase: kynA (BRAD3257_4845).
Step 2: L-Formylkynurenine <=> L-Kynurenine. L-Formylkynurenine + H2O <=> Formate + L-Kynurenine (R01959, EC 3.5.1.9). Catalysed by arylformamidase: BRAD3257_4846.
Step 3: L-Kynurenine <=> 3-Hydroxy-L-kynurenine. Reaction R01960. No gene is listed for this step.
Step 4: 3-Hydroxy-L-kynurenine <=> 3-Hydroxyanthranilate. 3-Hydroxy-L-kynurenine + H2O <=> 3-Hydroxyanthranilate + L-Alanine (R02668, EC 3.7.1.3). Catalysed by kynureninase: kynU (BRAD3257_4844).
Step 5: 3-Hydroxyanthranilate <=> 2-Amino-3-carboxymuconate semialdehyde. Reaction R02665. No gene is listed for this step.
Step 6: 2-Amino-3-carboxymuconate semialdehyde <=> Quinolinate. Quinolinate + H2O <=> 2-Amino-3-carboxymuconate semialdehyde (R04293). Non-enzymatic.
Step 7: Quinolinate <=> Nicotinate D-ribonucleotide. Reaction R03348 (nadC), as in step 3 of reaction sequence 15.
Step 8: Nicotinate D-ribonucleotide <=> Deamino-NAD+. Reaction R03005 (nadD), as in step 4 of reaction sequence 15.
Step 9: Deamino-NAD+ <=> NAD+. Reaction R00189 (nadE), as in step 5 of reaction sequence 15. Alternatively: Reaction R00257 (nadE), as in step 5 of reaction sequence 15.

[Reaction sequence 70]
Step 1: L-Glutamine <=> Carbamoyl phosphate. 2 ATP + L-Glutamine + HCO3- + H2O <=> 2 ADP + Orthophosphate + L-Glutamate + Carbamoyl phosphate (R00575, EC 6.3.5.5). Catalysed by carbamoyl-phosphate synthase large subunit: carB (BRAD3257_1282); carbamoyl-phosphate synthase small subunit: carA (BRAD3257_1289).
Step 2: Carbamoyl phosphate <=> N-Carbamoyl-L-aspartate. Carbamoyl phosphate + L-Aspartate <=> Orthophosphate + N-Carbamoyl-L-aspartate (R01397, EC 2.1.3.2). Catalysed by aspartate carbamoyltransferase catalytic subunit: pyrB (BRAD3257_3951).
Step 3: N-Carbamoyl-L-aspartate <=> (S)-Dihydroorotate. (S)-Dihydroorotate + H2O <=> N-Carbamoyl-L-aspartate (R01993, EC 3.5.2.3). Catalysed by dihydroorotase: BRAD3257_0674, pyrC (BRAD3257_3950), BRAD3257_6491.
Step 4: (S)-Dihydroorotate <=> Orotate. (S)-Dihydroorotate + Quinone <=> Orotate + Hydroquinone (R01868, EC 1.3.5.2). Catalysed by dihydroorotate dehydrogenase: pyrD (BRAD3257_8590).
Step 5: Orotate + 5-Phospho-alpha-D-ribose 1-diphosphate <=> Orotidine 5'-phosphate. Orotidine 5'-phosphate + Diphosphate <=> Orotate + 5-Phospho-alpha-D-ribose 1-diphosphate (R01870, EC 2.4.2.10). Catalysed by orotate phosphoribosyltransferase: pyrE (BRAD3257_8568).
Step 6: Orotidine 5'-phosphate <=> UMP. Orotidine 5'-phosphate <=> UMP + CO2 (R00965, EC 4.1.1.23). Catalysed by orotidine-5'-phosphate decarboxylase: pyrF (BRAD3257_0158).

[Reaction sequence 71 (genes listed for only part of it)]
Step 1: Phenylacetic acid <=> Phenylacetyl-CoA. ATP + Phenylacetic acid + CoA <=> AMP + Diphosphate + Phenylacetyl-CoA (R02539, EC 6.2.1.30). Catalysed by phenylacetate-CoA ligase: paaK (BRAD3257_5811).
Step 2: Phenylacetyl-CoA <=> 2-(1,2-Epoxy-1,2-dihydrophenyl)acetyl-CoA. Phenylacetyl-CoA + Oxygen + NADPH + H+ <=> 2-(1,2-Epoxy-1,2-dihydrophenyl)acetyl-CoA + H2O + NADP+ (R09838, EC 1.14.13.149). Catalysed by ring-1,2-phenylacetyl-CoA epoxidase subunit PaaA: paaA (BRAD3257_5817); ring-1,2-phenylacetyl-CoA epoxidase subunit PaaB: paaB (BRAD3257_5816); ring-1,2-phenylacetyl-CoA epoxidase subunit PaaC: paaC (BRAD3257_5815); ring-1,2-phenylacetyl-CoA epoxidase subunit PaaD: paaD (BRAD3257_5814); ring-1,2-phenylacetyl-CoA epoxidase subunit PaaE: paaJ (BRAD3257_5813).
Step 3: 2-(1,2-Epoxy-1,2-dihydrophenyl)acetyl-CoA <=> 2-Oxepin-2(3H)-ylideneacetyl-CoA (R09837, EC 5.3.3.18). Catalysed by 2-(1,2-epoxy-1,2-dihydrophenyl)acetyl-CoA isomerase: BRAD3257_0632, paaG (BRAD3257_5760).
Step 4: 2-Oxepin-2(3H)-ylideneacetyl-CoA <=> 3-Oxo-5,6-dehydrosuberyl-CoA semialdehyde. Reaction R09836. No gene is listed for this step.
Step 5: 3-Oxo-5,6-dehydrosuberyl-CoA semialdehyde <=> 3-Oxo-5,6-dehydrosuberyl-CoA. Reaction R09820. No gene is listed for this step.
Step 6: 3-Oxo-5,6-dehydrosuberyl-CoA <=> 5-Carboxy-2-pentenoyl-CoA. 3-Oxo-5,6-dehydrosuberyl-CoA + CoA <=> 5-Carboxy-2-pentenoyl-CoA + Acetyl-CoA (R09839, EC 2.3.1.223). Catalysed by 2-(1,2-epoxy-1,2-dihydrophenyl)acetyl-CoA isomerase: BRAD3257_0632, paaG.
Step 7: 5-Carboxy-2-pentenoyl-CoA <=> (3S)-3-Hydroxyadipyl-CoA. 5-Carboxy-2-pentenoyl-CoA + H2O <=> (3S)-3-Hydroxyadipyl-CoA (R06942, EC 4.2.1.17). Catalysed by enoyl-CoA hydratase: fadB; 3-hydroxyacyl-CoA dehydrogenase / enoyl-CoA hydratase / 3-hydroxybutyryl-CoA epimerase: fadB, BRAD3257_6631.
Step 8: (3S)-3-Hydroxyadipyl-CoA <=> 3-Oxoadipyl-CoA. (3S)-3-Hydroxyadipyl-CoA + NAD+ <=> 3-Oxoadipyl-CoA + NADH + H+ (R06941, EC 1.1.1.157, 1.1.1.35). Catalysed by 3-hydroxybutyryl-CoA dehydrogenase: hbdA (BRAD3257_0893), hbdA (BRAD3257_2922), BRAD3257_3042; 3-hydroxyacyl-CoA dehydrogenase / enoyl-CoA hydratase / 3-hydroxybutyryl-CoA epimerase: fadB, BRAD3257_6631.
Step 9: 3-Oxoadipyl-CoA <=> Succinyl-CoA. Reaction R00829. No gene is listed for this step.

[Reaction sequence 72]
Step 1: UDP <=> dUDP. Reaction R02018 (nrdJ), as in step 7 of reaction sequence 64.
Step 2: dUDP <=> dUTP. Reaction R02331 (ndk), as in step 8 of reaction sequence 64.
Step 3: dUTP <=> dUMP. dUTP + H2O <=> dUMP + Diphosphate (R02100, EC 3.6.1.23). Catalysed by dUTP diphosphatase: dut (BRAD3257_0073).
Step 4: dUMP <=> dTMP. dUMP + 5,10-Methylenetetrahydrofolate <=> Dihydrofolate + dTMP (R02101, EC 2.1.1.45). Catalysed by thymidylate synthase: thyA (BRAD3257_2726).
Step 5: dTMP <=> dTDP. ATP + dTMP <=> ADP + dTDP (R02094, EC 2.7.4.9). Catalysed by dTMP kinase: tmk (BRAD3257_4498).
Step 6: dTDP <=> dTTP. ATP + dTDP <=> ADP + dTTP (R02093, EC 2.7.4.6). Catalysed by nucleoside-diphosphate kinase: ndk.

[Reaction sequence 73 (genes listed for only part of it)]
Step 1: Sulfur-carrier protein <=> Adenylyl-[sulfur-carrier protein]. Reaction R07459. No gene is listed for this step.
Step 2: Adenylyl-[sulfur-carrier protein] <=> Thiocarboxy-[sulfur-carrier protein]. Reaction R07461. No gene is listed for this step.
Step 3: New starting compound: Glycine <=> Iminoglycine. Glycine + Oxygen <=> Iminoglycine + Hydrogen peroxide (R07463, EC 1.4.3.19). Catalysed by glycine oxidase: thiO (BRAD3257_2601).
Step 4: 1-Deoxy-D-xylulose 5-phosphate + Iminoglycine + Thiocarboxy-[sulfur-carrier protein] <=> 2-[(2R,5Z)-2-Carboxy-4-methylthiazol-5(2H)-ylidene]ethyl phosphate. 1-Deoxy-D-xylulose 5-phosphate + Iminoglycine + Thiocarboxy-[sulfur-carrier protein] <=> 2-[(2R,5Z)-2-Carboxy-4-methylthiazol-5(2H)-ylidene]ethyl phosphate + Sulfur-carrier protein + 2 H2O (R10247, EC 2.8.1.10). Catalysed by thiazole synthase: thiG (BRAD3257_2599).
Step 5: 2-[(2R,5Z)-2-Carboxy-4-methylthiazol-5(2H)-ylidene]ethyl phosphate <=> 2-(2-Carboxy-4-methylthiazol-5-yl)ethyl phosphate. Reaction R09977. No gene is listed for this step.
Step 6: New starting compound: Aminoimidazole ribotide <=> 4-Amino-2-methyl-5-(phosphooxymethyl)pyrimidine. Aminoimidazole ribotide + S-Adenosyl-L-methionine <=> 4-Amino-2-methyl-5-(phosphooxymethyl)pyrimidine + 5'-Deoxyadenosine + L-Methionine + Formate + CO (R03472, EC 4.1.99.17). Catalysed by phosphomethylpyrimidine synthase: thiC (BRAD3257_2597).
Step 7: 4-Amino-2-methyl-5-(phosphooxymethyl)pyrimidine <=> 4-Amino-5-hydroxymethyl-2-methylpyrimidine diphosphate. ATP + 4-Amino-2-methyl-5-(phosphooxymethyl)pyrimidine <=> ADP + 4-Amino-5-hydroxymethyl-2-methylpyrimidine diphosphate (R04509, EC 2.7.4.7). Catalysed by hydroxymethylpyrimidine/phosphomethylpyrimidine kinase: thiD (BRAD3257_3210).
Step 8: 4-Amino-5-hydroxymethyl-2-methylpyrimidine diphosphate + 2-(2-Carboxy-4-methylthiazol-5-yl)ethyl phosphate <=> Thiamin monophosphate. 4-Amino-5-hydroxymethyl-2-methylpyrimidine diphosphate + 2-(2-Carboxy-4-methylthiazol-5-yl)ethyl phosphate <=> Thiamin monophosphate + Diphosphate + CO2 (R10712, EC 2.5.1.3). Catalysed by thiamine-phosphate pyrophosphorylase: thiE (BRAD3257_2598), BRAD3257_8116.
Step 9: Thiamin monophosphate <=> Thiamin diphosphate. ATP + Thiamin monophosphate <=> ADP + Thiamin diphosphate (R00617, EC 2.7.4.16). Catalysed by thiamine-monophosphate kinase: thiL (BRAD3257_4025).

[Reaction sequence 74]
Step 1: L-Tyrosine <=> 3-(4-Hydroxyphenyl)pyruvate. L-Tyrosine + 2-Oxoglutarate <=> 3-(4-Hydroxyphenyl)pyruvate + L-Glutamate (R00734, EC 2.6.1.1, 2.6.1.9). Catalysed by aspartate aminotransferase: aatA (BRAD3257_1237); histidinol-phosphate aminotransferase: hisC.
Step 2: 3-(4-Hydroxyphenyl)pyruvate <=> Homogentisate. 3-(4-Hydroxyphenyl)pyruvate + Oxygen <=> Homogentisate + CO2 (R02521, EC 1.13.11.27). Catalysed by 4-hydroxyphenylpyruvate dioxygenase: hpd (BRAD3257_0494).
Step 3: Homogentisate <=> 4-Maleylacetoacetate. Homogentisate + Oxygen <=> 4-Maleylacetoacetate (R02519, EC 1.13.11.5). Catalysed by homogentisate 1,2-dioxygenase: hmgA (BRAD3257_0490).
Step 4: 4-Maleylacetoacetate <=> 4-Fumarylacetoacetate (R03181, EC 5.2.1.2). Catalysed by maleylacetoacetate isomerase: maiA (BRAD3257_0691).
Step 5: 4-Fumarylacetoacetate <=> Acetoacetate + Fumarate. Acetoacetate + Fumarate <=> 4-Fumarylacetoacetate + H2O (R01364, EC 3.7.1.2). Catalysed by fumarylacetoacetase: BRAD3257_0491.

[Reaction sequence 75 (genes listed for only part of it)]
Step 1: Chorismate <=> 4-Hydroxybenzoate. Reaction R01302. No gene is listed for this step.
Step 2: 4-Hydroxybenzoate + all-trans-Polyprenyl diphosphate <=> 4-Hydroxy-3-polyprenylbenzoate. all-trans-Polyprenyl diphosphate + 4-Hydroxybenzoate <=> 4-Hydroxy-3-polyprenylbenzoate + Diphosphate (R05000, EC 2.5.1.39). Catalysed by 4-hydroxybenzoate polyprenyltransferase: ubiA (BRAD3257_1119).
Step 3: 4-Hydroxy-3-polyprenylbenzoate <=> 2-Polyprenylphenol. Reaction R04985. No gene is listed for this step.
Step 4: 2-Polyprenylphenol <=> 2-Polyprenyl-6-hydroxyphenol. Reaction R08768. No gene is listed for this step.
Step 5: 2-Polyprenyl-6-hydroxyphenol <=> 2-Polyprenyl-6-methoxyphenol. 2-Polyprenyl-6-hydroxyphenol + S-Adenosyl-L-methionine <=> 2-Polyprenyl-6-methoxyphenol + S-Adenosyl-L-homocysteine (R08769, EC 2.1.1.222). Catalysed by 2-polyprenyl-6-hydroxyphenyl methylase / 3-demethylubiquinone-9 3-methyltransferase: ubiG (BRAD3257_0563).
Step 6: 2-Polyprenyl-6-methoxyphenol <=> 2-Methoxy-6-all-trans-polyprenyl-1,4-benzoquinol. 2-Polyprenyl-6-methoxyphenol + Oxygen <=> 2-Methoxy-6-all-trans-polyprenyl-1,4-benzoquinol + H2O (R12658, EC 1.14.13.-). Catalysed by 2-octaprenyl-6-methoxyphenol hydroxylase: BRAD3257_0239, BRAD3257_4432.
Step 7: 2-Methoxy-6-all-trans-polyprenyl-1,4-benzoquinol <=> 5-Methoxy-2-methyl-3-(all-trans-polyprenyl)benzene-1,4-diol. S-Adenosyl-L-methionine + 2-Methoxy-6-all-trans-polyprenyl-1,4-benzoquinol <=> S-Adenosyl-L-homocysteine + 5-Methoxy-2-methyl-3-(all-trans-polyprenyl)benzene-1,4-diol (R09737, EC 2.1.1.201). Catalysed by demethylmenaquinone methyltransferase / 2-methoxy-6-polyprenyl-1,4-benzoquinol methylase: ubiE (BRAD3257_0070).
Step 8: 5-Methoxy-2-methyl-3-(all-trans-polyprenyl)benzene-1,4-diol <=> 3-Demethylubiquinol. Reaction R12067. No gene is listed for this step.
Step 9: 3-Demethylubiquinol <=> Ubiquinol. S-Adenosyl-L-methionine + 3-Demethylubiquinol <=> S-Adenosyl-L-homocysteine + Ubiquinol (R12657, EC 2.1.1.64). Catalysed by 2-polyprenyl-6-hydroxyphenyl methylase / 3-demethylubiquinone-9 3-methyltransferase: ubiG.

[Reaction sequence 76 (genes listed for only part of it)]
Step 1: D-Erythrose 4-phosphate <=> 4-Phospho-D-erythronate. Reaction R01825. No gene is listed for this step.
Step 2: 4-Phospho-D-erythronate <=> 2-Oxo-3-hydroxy-4-phosphobutanoate. Reaction R04210. No gene is listed for this step.
Step 3: 2-Oxo-3-hydroxy-4-phosphobutanoate <=> O-Phospho-4-hydroxy-L-threonine. O-Phospho-4-hydroxy-L-threonine + 2-Oxoglutarate <=> 2-Oxo-3-hydroxy-4-phosphobutanoate + L-Glutamate (R05085, EC 2.6.1.52). Catalysed by phosphoserine aminotransferase: serC.
Step 4: O-Phospho-4-hydroxy-L-threonine <=> 2-Amino-3-oxo-4-phosphonooxybutyrate. O-Phospho-4-hydroxy-L-threonine + NAD+ <=> 2-Amino-3-oxo-4-phosphonooxybutyrate + NADH + H+ (R05681, EC 1.1.1.262). Catalysed by 4-hydroxythreonine-4-phosphate dehydrogenase: pdxA (BRAD3257_4661), pdxA (BRAD3257_4909).
Step 5: 2-Amino-3-oxo-4-phosphonooxybutyrate <=> 3-Amino-2-oxopropyl phosphate. 2-Amino-3-oxo-4-phosphonooxybutyrate <=> 3-Amino-2-oxopropyl phosphate + CO2 (R07406, EC 1.1.1.262). Catalysed by 4-hydroxythreonine-4-phosphate dehydrogenase: pdxA.
Step 6: 3-Amino-2-oxopropyl phosphate <=> Pyridoxine phosphate. 3-Amino-2-oxopropyl phosphate + 1-Deoxy-D-xylulose 5-phosphate <=> Pyridoxine phosphate + Orthophosphate + 2 H2O (R05838, EC 2.6.99.2). Catalysed by pyridoxine 5-phosphate synthase: pdxJ (BRAD3257_3987).
Step 7: Pyridoxine phosphate <=> Pyridoxal phosphate. Pyridoxine phosphate + Oxygen <=> Hydrogen peroxide + Pyridoxal phosphate (R00278, EC 1.4.3.5). Catalysed by pyridoxamine 5'-phosphate oxidase: pdxH (BRAD3257_6396).

[Reaction sequence 77 (genes listed for only part of it)]
Step 1: Xanthine <=> Urate. Reaction R02103 (BRAD3257_1460, BRAD3257_5510, BRAD3257_6651, yagS, BRAD3257_1458, BRAD3257_5508, yagT), as in step 7 of reaction sequence 24.
Step 2: Urate <=> 5-Hydroxyisourate. Urate + NADH + H+ + Oxygen <=> 5-Hydroxyisourate + NAD+ + H2O (R09514, EC 1.14.13.113). Catalysed by FAD-dependent urate hydroxylase: BRAD3257_5405.
Step 3: 5-Hydroxyisourate <=> 5-Hydroxy-2-oxo-4-ureido-2,5-dihydro-1H-imidazole-5-carboxylate. 5-Hydroxyisourate + H2O <=> 5-Hydroxy-2-oxo-4-ureido-2,5-dihydro-1H-imidazole-5-carboxylate (R06601, EC 3.5.2.17). Catalysed by 5-hydroxyisourate hydrolase: BRAD3257_5328.
Step 4: 5-Hydroxy-2-oxo-4-ureido-2,5-dihydro-1H-imidazole-5-carboxylate <=> (S)-Allantoin. 5-Hydroxy-2-oxo-4-ureido-2,5-dihydro-1H-imidazole-5-carboxylate <=> (S)-Allantoin + CO2 (R06604, EC 4.1.1.97). Catalysed by 2-oxo-4-hydroxy-4-carboxy-5-ureidoimidazoline decarboxylase: BRAD3257_2990.
Step 5: (S)-Allantoin <=> Allantoate. (S)-Allantoin + H2O <=> Allantoate (R02425, EC 3.5.2.5). Catalysed by allantoinase: BRAD3257_2808, BRAD3257_2989.
Step 6: Allantoate <=> Urea. Reaction R02422. No gene is listed for this step.

[Reaction sequence 78 (genes listed for only part of it)]
Step 1: Oxaloacetate + Propanoyl-CoA <=> 2-Methylcitrate. Reaction R00931. No gene is listed for this step.
Step 2: 2-Methylcitrate <=> 2-Methyl-trans-aconitate. Reaction R11263. No gene is listed for this step.
Step 3: 2-Methyl-trans-aconitate <=> (Z)-But-2-ene-1,2,3-tricarboxylate. Reaction R11264. No gene is listed for this step.
Step 4: (Z)-But-2-ene-1,2,3-tricarboxylate <=> (2S,3R)-3-Hydroxybutane-1,2,3-tricarboxylate. (2S,3R)-3-Hydroxybutane-1,2,3-tricarboxylate <=> (Z)-But-2-ene-1,2,3-tricarboxylate + H2O (R04425, EC 4.2.1.99). Catalysed by aconitate hydratase A / 2-methylisocitrate dehydratase: acnA.
Step 5: (2S,3R)-3-Hydroxybutane-1,2,3-tricarboxylate <=> Succinate. (2S,3R)-3-Hydroxybutane-1,2,3-tricarboxylate <=> Pyruvate + Succinate (R00409, EC 4.1.3.30). Catalysed by isocitrate/methylisocitrate lyase: BRAD3257_6604.
Step 6: Succinate <=> Fumarate. Reaction R02164 (sdhA, sdhB, sdhC, BRAD3257_0331), as in step 8 of reaction sequence 4.
Step 7: Fumarate <=> (S)-Malate. Reaction R01082 (fumA, fumC), as in step 9 of reaction sequence 4.
Step 8: (S)-Malate <=> Oxaloacetate. Reaction R00342 (mdh), as in step 10 of reaction sequence 4.

[Reaction sequence 79 (genes listed for only part of it)]
Step 1: L-Glutamate <=> 4-Aminobutanoate. Reaction R00261. No gene is listed for this step.
Step 2: 4-Aminobutanoate <=> Succinate semialdehyde. 4-Aminobutanoate + 2-Oxoglutarate <=> Succinate semialdehyde + L-Glutamate (R01648, EC 2.6.1.19). Catalysed by 4-aminobutyrate aminotransferase / (S)-3-amino-2-methylpropionate transaminase / 5-aminovalerate transaminase: puuE (BRAD3257_7362). Alternatively: 4-Aminobutanoate + Pyruvate <=> Succinate semialdehyde + L-Alanine (R10178, EC 2.6.1.96). Catalysed by 4-aminobutyrate---pyruvate transaminase: BRAD3257_4876.
Step 3: Succinate semialdehyde <=> Succinate. Succinate semialdehyde + NAD+ + H2O <=> Succinate + NADH + H+ (R00713, EC 1.2.1.16). Catalysed by succinate-semialdehyde dehydrogenase / glutarate-semialdehyde dehydrogenase: gabD (BRAD3257_0022), gabD (BRAD3257_2291), araE (BRAD3257_5417), gabD (BRAD3257_7361), gabD (BRAD3257_7368). Alternatively: Succinate semialdehyde + NADP+ + H2O <=> Succinate + NADPH + H+ (R00714, EC 1.2.1.16, 1.2.1.79). Catalysed by succinate-semialdehyde dehydrogenase / glutarate-semialdehyde dehydrogenase: gabD, araE.

[Reaction sequence 80 (genes listed for only part of it)]
Step 1: Uracil <=> 5,6-Dihydrouracil. Reaction R00978 or R00977. No gene is listed for this step.
Step 2: 5,6-Dihydrouracil <=> 3-Ureidopropionate. 5,6-Dihydrouracil + H2O <=> 3-Ureidopropionate (R02269, EC 3.5.2.2). Catalysed by dihydropyrimidinase: hyuA (BRAD3257_5316), BRAD3257_5408.
Step 3: 3-Ureidopropionate <=> beta-Alanine. 3-Ureidopropionate + H2O <=> beta-Alanine + CO2 + Ammonia (R00905, EC 3.5.1.6). Catalysed by beta-ureidopropionase / N-carbamoyl-L-amino-acid hydrolase: BRAD3257_2907, BRAD3257_5036, amaB (BRAD3257_5782).
Step 4: New starting compound: Thymine <=> (R)-5,6-Dihydrothymine. Reaction R01415 or R11026. No gene is listed for this step.
Step 5: (R)-5,6-Dihydrothymine <=> (R)-3-Ureidoisobutyrate. (R)-5,6-Dihydrothymine + H2O <=> (R)-3-Ureidoisobutyrate (R03055, EC 3.5.2.2). Catalysed by dihydropyrimidinase: hyuA, BRAD3257_5408.
Step 6: (R)-3-Ureidoisobutyrate <=> (R)-3-Amino-2-methylpropanoate. (R)-3-Ureidoisobutyrate + H2O <=> (R)-3-Amino-2-methylpropanoate + CO2 + Ammonia (R04666, EC 3.5.1.6). Catalysed by beta-ureidopropionase / N-carbamoyl-L-amino-acid hydrolase: BRAD3257_2907, BRAD3257_5036, amaB.

[Reaction sequence 81 (genes listed for only part of it)]
Step 1: D-Glucuronate <=> D-Fructuronate. Reaction R01482. No gene is listed for this step.
Step 2: D-Fructuronate <=> D-Mannonate. D-Mannonate + NAD+ <=> D-Fructuronate + NADH + H+ (R02454, EC 1.1.1.57). Catalysed by fructuronate reductase: yeiQ (BRAD3257_2431).
Step 3: D-Mannonate <=> 2-Dehydro-3-deoxy-D-gluconate. D-Mannonate <=> 2-Dehydro-3-deoxy-D-gluconate + H2O (R05606, EC 4.2.1.8). Catalysed by mannonate dehydratase: uxuA (BRAD3257_2437).
Step 4: 2-Dehydro-3-deoxy-D-gluconate <=> 2-Dehydro-3-deoxy-6-phospho-D-gluconate. ATP + 2-Dehydro-3-deoxy-D-gluconate <=> ADP + 2-Dehydro-3-deoxy-6-phospho-D-gluconate (R01541, EC 2.7.1.45). Catalysed by 2-dehydro-3-deoxygluconokinase: kdgK (BRAD3257_5126).
Step 5: 2-Dehydro-3-deoxy-6-phospho-D-gluconate <=> Pyruvate + D-Glyceraldehyde 3-phosphate. 2-Dehydro-3-deoxy-6-phospho-D-gluconate <=> D-Glyceraldehyde 3-phosphate + Pyruvate (R05605, EC 4.1.2.14). Catalysed by 2-dehydro-3-deoxyphosphogluconate aldolase / (4S)-4-hydroxy-2-oxoglutarate aldolase: eda (BRAD3257_5125).

[Reaction sequence 82 (genes listed for only part of it)]
Step 1: L-Histidine <=> Urocanate. L-Histidine <=> Urocanate + Ammonia (R01168, EC 4.3.1.3). Catalysed by histidine ammonia-lyase: hutH (BRAD3257_2914).
Step 2: Urocanate <=> 4-Imidazolone-5-propanoate. 4-Imidazolone-5-propanoate <=> Urocanate + H2O (R02914, EC 4.2.1.49). Catalysed by urocanate hydratase: hutU (BRAD3257_2915).
Step 3: 4-Imidazolone-5-propanoate <=> N-Formimino-L-glutamate. 4-Imidazolone-5-propanoate + H2O <=> N-Formimino-L-glutamate (R02288, EC 3.5.2.7). Catalysed by imidazolonepropionase: hutI (BRAD3257_2913).
Step 4: N-Formimino-L-glutamate <=> N-Formyl-L-glutamate. N-Formimino-L-glutamate + H2O <=> N-Formyl-L-glutamate + Ammonia (R02286, EC 3.5.3.13). Catalysed by formimidoylglutamate deiminase: BRAD3257_2912.
Step 5: N-Formyl-L-glutamate <=> L-Glutamate. Reaction R00525. No gene is listed for this step.

[Reaction sequence 83 (genes listed for only part of it)]
Step 1: Acetyl-CoA <=> Acetoacetyl-CoA. Reaction R00238 (atoB, fadA, BRAD3257_0953, phbA, BRAD3257_3755, BRAD3257_5124, BRAD3257_5767, BRAD3257_6632), as in step 28 of reaction sequence 2.
Step 2: Acetoacetyl-CoA + Acetyl-CoA <=> (S)-3-Hydroxy-3-methylglutaryl-CoA. Reaction R01978. No gene is listed for this step.
Step 3: (S)-3-Hydroxy-3-methylglutaryl-CoA <=> Acetoacetate + Acetyl-CoA. Reaction R01360 (mvaB, yngG, BRAD3257_6373), as in step 8 of reaction sequence 14.
Step 4: Acetoacetate <=> (R)-3-Hydroxybutanoate. (R)-3-Hydroxybutanoate + NAD+ <=> Acetoacetate + NADH + H+ (R01361, EC 1.1.1.30). Catalysed by 3-hydroxybutyrate dehydrogenase: bdhA (BRAD3257_2298), bdhA (BRAD3257_5930), bdhA (BRAD3257_8149).
Step 5: From the product of step 3: Acetoacetate <=> Acetone. Acetoacetate <=> Acetone + CO2 (R01366, EC 4.1.1.4). Catalysed by acetoacetate decarboxylase: adc (BRAD3257_2299).

[Reaction sequence 84]
Step 1: L-Ornithine <=> L-Glutamate 5-semialdehyde. L-Ornithine + 2-Oxoglutarate <=> L-Glutamate 5-semialdehyde + L-Glutamate (R00667, EC 2.6.1.13). Catalysed by ornithine--oxo-acid transaminase: BRAD3257_5696, rocD (BRAD3257_5854).
Step 2: L-Glutamate 5-semialdehyde <=> (S)-1-Pyrroline-5-carboxylate. L-Glutamate 5-semialdehyde <=> (S)-1-Pyrroline-5-carboxylate + H2O (R03314). Non-enzymatic.
Step 3: (S)-1-Pyrroline-5-carboxylate <=> L-Proline. L-Proline + NAD+ <=> (S)-1-Pyrroline-5-carboxylate + NADH + H+ (R01248, EC 1.5.1.2). Catalysed by pyrroline-5-carboxylate reductase: proC. Alternatively: Reaction R01251 (proC), as in step 4 of reaction sequence 43.
Step 4: L-Proline <=> (S)-1-Pyrroline-5-carboxylate. Reaction R01253 (BRAD3257_1380), as in step 1 of reaction sequence 55.

[Reaction sequence 85 (genes listed for only part of it)]
Step 1: D-Ribulose 5-phosphate <=> D-Arabinose 5-phosphate. D-Arabinose 5-phosphate <=> D-Ribulose 5-phosphate (R01530, EC 5.3.1.13). Catalysed by arabinose-5-phosphate isomerase: kdsD (BRAD3257_1012).
Step 2: D-Arabinose 5-phosphate <=> 3-Deoxy-D-manno-octulosonate 8-phosphate. 3-Deoxy-D-manno-octulosonate 8-phosphate + Orthophosphate <=> Phosphoenolpyruvate + D-Arabinose 5-phosphate + H2O (R03254, EC 2.5.1.55). Catalysed by 2-dehydro-3-deoxyphosphooctonate aldolase (KDO 8-P synthase): kdsA (BRAD3257_4244).
Step 3: 3-Deoxy-D-manno-octulosonate 8-phosphate <=> 3-Deoxy-D-manno-octulosonate. Reaction R03350. No gene is listed for this step.
Step 4: 3-Deoxy-D-manno-octulosonate <=> CMP-3-deoxy-D-manno-octulosonate. CTP + 3-Deoxy-D-manno-octulosonate <=> Diphosphate + CMP-3-deoxy-D-manno-octulosonate (R03351, EC 2.7.7.38). Catalysed by 3-deoxy-manno-octulosonate cytidylyltransferase (CMP-KDO synthetase): kdsB (BRAD3257_8224).

[Reaction sequence 86 (genes listed for only part of it)]
Step 1: Sedoheptulose 7-phosphate <=> D-glycero-beta-D-manno-Heptose 7-phosphate. Reaction R05645. No gene is listed for this step.
Step 2: D-glycero-beta-D-manno-Heptose 7-phosphate <=> D-glycero-beta-D-manno-Heptose 1,7-bisphosphate. ATP + D-glycero-beta-D-manno-Heptose 7-phosphate <=> ADP + D-glycero-beta-D-manno-Heptose 1,7-bisphosphate (R05646, EC 2.7.1.167). Catalysed by D-beta-D-heptose 7-phosphate kinase / D-beta-D-heptose 1-phosphate adenosyltransferase: hldE (BRAD3257_3188).
Step 3: D-glycero-beta-D-manno-Heptose 1,7-bisphosphate <=> D-glycero-beta-D-manno-Heptose 1-phosphate. Reaction R05647. No gene is listed for this step.
Step 4: D-glycero-beta-D-manno-Heptose 1-phosphate <=> ADP-D-glycero-beta-D-manno-heptose. ATP + D-glycero-beta-D-manno-Heptose 1-phosphate <=> Diphosphate + ADP-D-glycero-beta-D-manno-heptose (R05644, EC 2.7.7.70). Catalysed by D-beta-D-heptose 7-phosphate kinase / D-beta-D-heptose 1-phosphate adenosyltransferase: hldE.
Step 5: ADP-D-glycero-beta-D-manno-heptose <=> ADP-L-glycero-beta-D-manno-heptose (R05176, EC 5.1.3.20). Catalysed by ADP-L-glycero-D-manno-heptose 6-epimerase: hldD (BRAD3257_3187).

Name of this pathway: Metabolic pathways - Bradyrhizobium vignae
KEGG pathway bvz01100
